D-Glutamine and D-glutamate metabolism in Levilactobacillus brevis
Subsystem of Lactobacillus brevis strain 3M004 (Tjmoutinho/Lactobacillus), a genome-scale metabolic model of Levilactobacillus brevis. It holds 3 reactions and 2 genes.
The model file names no subsystems; reactions are grouped by the subsystem or pathway that their identifiers have in BiGG, VMH, KEGG or MetaCyc, so a group may be only a fragment of its pathway.

reaction | equation | compartment | EC | gene rule | PMID
glutamate racemase | L-Glutamate ⇌ D-Glutamate | cytosol | 5.1.1.3 | 1580_._128_._peg_._2206 | -
UDP-N-acetylmuramoyl-L-alanine:D-glutamate ligase(ADP-forming) | ATP + D-Glutamate + UDP-N-acetylmuramoyl-L-alanine → ADP + Phosphate + H+ + UDP-N-acetylmuramoyl-L-alanyl-D-glutamate | cytosol | 6.3.2.9 | 1580_._128_._peg_._2286 | -
UDP-N-acetylmuramate:L-alanine ligase (ADP-forming) | ATP + L-Alanine + UDP-MurNAc → ADP + Phosphate + H+ + UDP-N-acetylmuramoyl-L-alanine | cytosol | 6.3.2.8 | - | -

Genes: 1580_._128_._peg_._2286, 1580_._128_._peg_._2206